One subsystem of KBase model GCF_000011345.1, a genome-scale metabolic model of Thermosynechococcus vestitus BP-1: 9 reactions and 7 genes.
The model file names no subsystems; reactions are grouped by the subsystem or pathway that their identifiers have in BiGG, VMH, KEGG or MetaCyc, so a group may be only a fragment of its pathway.

1. (S)-2-Aceto-2-hydroxybutanoate:NADP+ oxidoreductase (isomerizing), EC 1.1.1.86, 5.4.99.3
   2-Aceto-2-hydroxybutanoate <=> (R)-3-Hydroxy-3-methyl-2-oxopentanoate  (cytosol)
   Genes: tll2254

2. (R)-2,3-Dihydroxy-3-methylpentanoate:NADP+ oxidoreductase (isomerizing), EC 1.1.1.86
   NADP + 2,3-Dihydroxy-3-methylvalerate <=> NADPH + H+ + (R)-3-Hydroxy-3-methyl-2-oxopentanoate  (cytosol)
   Genes: tll2254

3. L-Valine:pyruvate aminotransferase, EC 2.6.1.66
   Pyruvate + L-Valine <=> L-Alanine + 3-Methyl-2-oxobutanoate  (cytosol)
   Genes: tll1742

4. acetyl-CoA:3-methyl-2-oxobutanoate C-acetyltransferase (thioester-hydrolysing, carboxymethyl-forming), EC 2.3.3.13, 4.1.3.12
   H2O + Acetyl-CoA + 3-Methyl-2-oxobutanoate => CoA + H+ + 2-Isopropylmalate  (cytosol)
   Genes: tll1397

5. 2-Isopropylmalate hydro-lyase, EC 4.2.1.33
   2-Isopropylmalate <=> H2O + 2-Isopropylmaleate  (cytosol)
   Genes: tlr1234 or tlr0909 or (tlr0909 and tlr1234)

6. 3-Isopropylmalate hydro-lyase, EC 4.2.1.33
   3-Isopropylmalate <=> H2O + 2-Isopropylmaleate  (cytosol)
   Genes: tlr1234 or tlr0909 or (tlr0909 and tlr1234)

7. 3-Isopropylmalate:NAD+ oxidoreductase, EC 1.1.1.85
   NAD + 3-Isopropylmalate <=> NADH + H+ + 2-isopropyl-3-oxosuccinate  (cytosol)
   Genes: tlr1600

8. (R)-2,3-Dihydroxy-3-methylpentanoate hydro-lyase, EC 4.2.1.9
   2,3-Dihydroxy-3-methylvalerate => H2O + 3MOP  (cytosol)
   Genes: tll1057

9. (R)-2,3-Dihydroxy-3-methylbutanoate:NADP+ oxidoreductase (isomerizing), EC 1.1.1.86
   NADP + 2,3-Dihydroxy-isovalerate <=> NADPH + H+ + 2-Oxo-3-hydroxyisovalerate  (cytosol)
   Genes: tll2254

Subsystem: Valine, leucine and isoleucine biosynthesis